Alternate Carbon Metabolism in Escherichia coli str. K-12 substr. MG1655
Subsystem of edd-s34l373t13-poxB-2N (JBEI/edd), a genome-scale metabolic model of Escherichia coli str. K-12 substr. MG1655. It holds 195 reactions and 178 genes.

- 3-hydroxycinnamic acid + H+ + Nicotinamide adenine dinucleotide - reduced + O2 => 2,3-dihydroxicinnamic acid + H2O + Nicotinamide adenine dinucleotide in the cytoplasm. 3-hydroxycinnamate hydroxylase (EC 1.14.13.127), encoded by mhpA [b0347].
- 2,3-dihydroxicinnamic acid + O2 => H+ + 2-hydroxy-6-ketononatrienedioate in the cytoplasm. 2,3-dihydroxycinnamate 1,2-dioxygenase (EC 1.13.11.16), encoded by mhpB [b0348].
- H2O + 2-hydroxy-6-ketononatrienedioate => Fumarate + H+ + 2-Oxopent-4-enoate in the cytoplasm. 2-hydroxy-6-ketononotrienedioate hydrolase (EC 3.7.1.14), encoded by mhpC [b0349].
- H2O + 2-Oxopent-4-enoate => 4-Hydroxy-2-oxopentanoate in the cytoplasm. 2-oxopent-4-enoate hydratase (EC 4.2.1.80), encoded by mhpD [b0350].
- 4-Hydroxy-2-oxopentanoate => Acetaldehyde + Pyruvate in the cytoplasm. 4-hydroxy-2-oxopentanoate aldolase (EC 4.1.2, 4.1.2.n4, 4.1.3.39), encoded by mhpE [b0352].
- Acetaldehyde + H2O + Nicotinamide adenine dinucleotide => Acetate + 2 H+ + Nicotinamide adenine dinucleotide - reduced in the cytoplasm. aldehyde dehydrogenase (acetaldehyde, NAD) (EC 1.2.1.3), encoded by puuC [b1300].
- Acetaldehyde + H2O + Nicotinamide adenine dinucleotide phosphate => Acetate + 2 H+ + Nicotinamide adenine dinucleotide phosphate - reduced in the cytoplasm. aldehyde dehydrogenase (acetaldehyde, NADP) (EC 1.2.1.4), encoded by aldB [b3588].
- 2-Dehydro-3-deoxy-D-galactonate 6-phosphate <=> Glyceraldehyde 3-phosphate + Pyruvate in the cytoplasm. 2-dehydro-3-deoxy-6-phosphogalactonate aldolase (EC 4.1.2.21), encoded by dgoA [b4477].
- D-Tagatose 1,6-biphosphate <=> Dihydroxyacetone phosphate + Glyceraldehyde 3-phosphate in the cytoplasm. Tagatose-bisphosphate aldolase (EC 4.1.2.40), encoded by (kbaZ [b3132] and kbaY [b3137]) or (gatZ [b2095] and gatY [b2096]).
- L-Fuculose 1-phosphate <=> Dihydroxyacetone phosphate + L-Lactaldehyde in the cytoplasm. L-fuculose 1-phosphate aldolase (EC 4.1.2.17), encoded by ygbL [b2738] or fucA [b2800].
- Glycerol 3-phosphate + Nicotinamide adenine dinucleotide phosphate <=> Dihydroxyacetone phosphate + H+ + Nicotinamide adenine dinucleotide phosphate - reduced in the cytoplasm. glycerol-3-phosphate dehydrogenase (NADP) (EC 1.1.1.94), encoded by gpsA [b3608].
- L-Rhamnulose 1-phosphate <=> Dihydroxyacetone phosphate + L-Lactaldehyde in the cytoplasm. Rhamnulose-1-phosphate aldolase (EC 4.1.2.19), encoded by rhaD [b3902].
- H2O + L-Lactaldehyde + Nicotinamide adenine dinucleotide => 2 H+ + L-Lactate + Nicotinamide adenine dinucleotide - reduced in the cytoplasm. lactaldehyde dehydrogenase (EC 1.2.1.21), encoded by aldA [b1415].
- H+ + L-Lactaldehyde + Nicotinamide adenine dinucleotide - reduced <=> (S)-Propane-1,2-diol + Nicotinamide adenine dinucleotide in the cytoplasm. lacaldehyde reductase (S-propane-1,2-diol forming) (EC 1.1.1.77), encoded by fucO [b2799].
- methylisocitrate <=> Pyruvate + Succinate in the cytoplasm. methylisocitrate lyase (EC 4.1.3.30), encoded by prpB [b0331].
- Propanoyl-CoA + Succinate => Propionate (n-C3:0) + Succinyl-CoA in the cytoplasm. Propanoyl-CoA: succinate CoA-transferase (EC 2.8.3.1), encoded by scpC [b2920].
- ATP + Coenzyme A + Propionate (n-C3:0) => ADP + Phosphate + Propanoyl-CoA in the cytoplasm. acetate-CoA ligase (ADP-forming) (EC 6.2.1.13), encoded by acs [b4069].
- H2O + Oxaloacetate + Propanoyl-CoA => 2-Methylcitrate + Coenzyme A + H+ in the cytoplasm. 2-methylcitrate synthase (EC 4.1.3.31), encoded by prpC [b0333].
- 2-Methylcitrate => cis-2-Methylaconitate + H2O in the cytoplasm. 2-methylcitrate dehydratase (EC 4.2.1.79), encoded by prpD [b0334].
- cis-2-Methylaconitate + H2O <=> methylisocitrate in the cytoplasm. 2-methylisocitrate dehydratase (EC 4.2.1.99), encoded by acnB [b0118].
- Phosphate + Propanoyl-CoA => Coenzyme A + Propanoyl phosphate in the cytoplasm. Phosphate acetyltransferase (EC 2.3.1.222, 2.3.1.8), encoded by pta [b2297].
- ADP + Propanoyl phosphate <=> ATP + Propionate (n-C3:0) in the cytoplasm. Propionate kinase (EC 2.7.2.1), encoded by tdcD [b3115].
- Succinyl-CoA => (S)-Methylmalonyl-CoA in the cytoplasm. Methylmalonyl-CoA mutase (EC 5.4.99.2), encoded by scpA [b2917].
- H+ + (S)-Methylmalonyl-CoA => CO2 + Propanoyl-CoA in the cytoplasm. Methylmalonyl-CoA decarboxylase (EC 4.1.1.41), encoded by scpB [b2919].
- 3-(3-hydroxy-phenyl)propionate + H+ + Nicotinamide adenine dinucleotide - reduced + O2 => 3-(2,3-Dihydroxyphenyl)propanoate + H2O + Nicotinamide adenine dinucleotide in the cytoplasm. 3-(3-hydroxy-phenyl)propionate hydroxylase (EC 1.14.13.127), encoded by mhpA [b0347].
- 3-(2,3-Dihydroxyphenyl)propanoate + O2 => H+ + 2-Hydroxy-6-oxonona-2,4-diene-1,9-dioate in the cytoplasm. 2,3-dihydroxypheylpropionate 1,2-dioxygenase (EC 1.13.11.16), encoded by mhpB [b0348].
- H2O + 2-Hydroxy-6-oxonona-2,4-diene-1,9-dioate => H+ + 2-Oxopent-4-enoate + Succinate in the cytoplasm. 2-hydroxy-6-ketonona-2,4-dienedioic acid hydrolase (EC 3.7.1.14), encoded by mhpC [b0349].
- D-Ribulose 5-phosphate <=> D-Arabinose 5-phosphate in the cytoplasm. arabinose-5-phosphate isomerase (EC 5.3.1.13), encoded by kdsD [b3197] or gutQ [b2708].
- 1,4-alpha-D-glucan => Maltohexaose in the cytoplasm. alpha-amylase, encoded by amyA [b1927].
- Maltose + Maltohexaose => D-Glucose + Maltoheptaose in the cytoplasm. Amylomaltase (maltohexaose) (EC 2.4.1.25), encoded by malQ [b3416].
- Acetyl-CoA + D-Glucose <=> 6-Acetyl-D-glucose + Coenzyme A in the cytoplasm. D-glucose O-acetyltransferase (EC 2.3.1.79), encoded by maa [b0459].
- D-Glucose <=> D-Fructose in the cytoplasm. xylose isomerase (EC 5.3.1.5), encoded by xylA [b3565].
- ATP + D-Fructose => ADP + D-Fructose 6-phosphate + H+ in the cytoplasm. hexokinase (D-fructose:ATP) (EC 2.7.1.1), encoded by mak [b0394].
- Allulose 6-phosphate <=> D-Fructose 6-phosphate in the cytoplasm. Allulose 6-phosphate epimerase (EC 5.1.3, 5.1.3.-), encoded by alsE [b4085].
- D-Fructose 6-phosphate + H2O => D-Fructose + Phosphate in the cytoplasm. D-fructose 6-phosphate phosphatase, encoded by ybiV [b0822].
- D-Mannitol 1-phosphate + Nicotinamide adenine dinucleotide <=> D-Fructose 6-phosphate + H+ + Nicotinamide adenine dinucleotide - reduced in the cytoplasm. mannitol-1-phosphate 5-dehydrogenase (EC 1.1.1.17), encoded by mtlD [b3600].
- D-Mannose 6-phosphate <=> D-Fructose 6-phosphate in the cytoplasm. mannose-6-phosphate isomerase (EC 5.3.1.8), encoded by manA [b1613].
- Nicotinamide adenine dinucleotide + D-Sorbitol 6-phosphate <=> D-Fructose 6-phosphate + H+ + Nicotinamide adenine dinucleotide - reduced in the cytoplasm. sorbitol-6-phosphate dehydrogenase (EC 1.1.1.140), encoded by srlD [b2705].
- H2O + Maltoheptaose => D-Glucose + Maltohexaose in the cytoplasm. Maltodextrin glucosidase (maltoheptaose) (EC 3.2.1.20), encoded by malZ [b0403].
- H2O + Maltohexaose => D-Glucose + Maltopentaose in the cytoplasm. Maltodextrin glucosidase (maltohexaose) (EC 3.2.1.20), encoded by malZ [b0403].
- Maltose + Maltopentaose => D-Glucose + Maltohexaose in the cytoplasm. Amylomaltase (maltopentaose) (EC 2.4.1.25), encoded by malQ [b3416].
- Maltohexaose + Phosphate <=> D-Glucose 1-phosphate + Maltopentaose in the cytoplasm. Maltodextrin phosphorylase (maltohexaose) (EC 2.4.1.1), encoded by malP [b3417].
- Maltopentaose + Phosphate <=> D-Glucose 1-phosphate + Maltotetraose in the cytoplasm. Maltodextrin phosphorylase (maltopentaose) (EC 2.4.1.1), encoded by malP [b3417].
- Maltoheptaose + Phosphate <=> D-Glucose 1-phosphate + Maltohexaose in the cytoplasm. Maltodextrin phosphorylase (maltoheptaose) (EC 2.4.1.1), encoded by malP [b3417].
- D-Glucose 1-phosphate <=> D-Glucose 6-phosphate in the cytoplasm. phosphoglucomutase (EC 5.4.2.2), encoded by yqaB [b2690] or pgm [b0688].
- fructoselysine Phosphate + H2O <=> D-Glucose 6-phosphate + L-Lysine in the cytoplasm. Fructoselysine phosphate deglycase, encoded by frlB [b3371].
- D-Glucose 6-phosphate + UDPglucose => H+ + alpha,alpha'-Trehalose 6-phosphate + UDP in the cytoplasm. alpha,alpha-trehalose-phosphate synthase (UDP-forming) (EC 2.4.1.15), encoded by otsA [b1896].
- H2O + alpha,alpha'-Trehalose 6-phosphate => D-Glucose 6-phosphate + D-Glucose in the cytoplasm. trehalose-6-phosphate hydrolase (EC 3.2.1.93), encoded by treC [b4239].
- H2O + alpha,alpha'-Trehalose 6-phosphate => Phosphate + Trehalose in the cytoplasm. trehalose-phosphatase (EC 3.1.3.12), encoded by otsB [b1897].
- H2O + Trehalose => 2 D-Glucose in the cytoplasm. alpha,alpha-trehalase (EC 3.2.1.28), encoded by treF [b3519].
- alpha-D-Galactose 1-phosphate + UDPglucose <=> D-Glucose 1-phosphate + UDPgalactose in the cytoplasm. UDPglucose--hexose-1-phosphate uridylyltransferase (EC 2.7.7.12), encoded by galT [b0758].
- UDPglucose <=> UDPgalactose in the cytoplasm. UDPglucose 4-epimerase (EC 5.1.3.2), encoded by galE [b0759].
- Maltose + Maltotetraose => D-Glucose + Maltopentaose in the cytoplasm. Amylomaltase (maltotetraose) (EC 2.4.1.25), encoded by malQ [b3416].
- H2O + Maltopentaose => D-Glucose + Maltotetraose in the cytoplasm. Maltodextrin glucosidase (maltopentaose) (EC 3.2.1.20, 3.2.1.74), encoded by malZ [b0403].
- H2O + Maltotetraose => D-Glucose + Maltotriose in the cytoplasm. Maltodextrin glucosidase (maltotetraose), encoded by malZ [b0403].
- Maltose + Maltotriose => D-Glucose + Maltotetraose in the cytoplasm. Amylomaltase (maltotriose) (EC 2.4.1.25), encoded by malQ [b3416].
- H2O + Maltotriose => D-Glucose + Maltose in the cytoplasm. Maltodextrin glucosidase (maltotriose) (EC 3.2.1.20), encoded by malZ [b0403].
- Acetyl-CoA + Maltose <=> Acetyl-maltose + Coenzyme A in the cytoplasm. maltose O-acetyltransferase (EC 2.3.1.79), encoded by maa [b0459].
- 1,4-alpha-D-glucan => Maltohexaose in the periplasm. alpha-amylase (periplasm), encoded by malS [b3571].
- Arbutin 6-phosphate + H2O => D-Glucose 6-phosphate + Hydroquinone in the cytoplasm. Arbutin 6-phosphate glucohydrolase (EC 3.2.1.86), encoded by bglA [b2901].
- N-acetylmuramate 6-phosphate + H2O => N-Acetyl-D-glucosamine 6-phosphate + D-Lactate in the cytoplasm. N-acetylmuramate 6-phosphate hydrolase (EC 4.2.1.126), encoded by murQ [b2428].
- N-Acetyl-D-glucosamine 6-phosphate + H2O => Acetate + D-Glucosamine 6-phosphate in the cytoplasm. N-acetylglucosamine-6-phosphate deacetylase (EC 3.5.1.25), encoded by nagA [b0677].
- D-Glucosamine 6-phosphate + H2O => D-Fructose 6-phosphate + Ammonium in the cytoplasm. glucosamine-6-phosphate deaminase (EC 3.5.99.6), encoded by nagB [b0678].
- N-Acetyl-D-mannosamine 6-phosphate <=> N-Acetyl-D-glucosamine 6-phosphate in the cytoplasm. N-acetylmannosamine 6-phosphate epimerase (EC 5.1.3.9), encoded by nanE [b3223].
- N-Acetylneuraminate => N-Acetyl-D-mannosamine + Pyruvate in the cytoplasm. N-Acetylneuraminate lyase (EC 4.1.3.3), encoded by nanA [b3225].
- N-Acetyl-D-mannosamine + ATP => N-Acetyl-D-mannosamine 6-phosphate + ADP + H+ in the cytoplasm. N-acetyl-D-mannosamine kinase (EC 2.7.1.60), encoded by nanK [b3222].
- Adenosine + H2O => Adenine + D-Ribose in the cytoplasm. adenosine hydrolase (EC 3.2.2.8), encoded by rihC [b0030].
- ATP + D-Ribose => ADP + H+ + alpha-D-Ribose 5-phosphate in the cytoplasm. ribokinase (EC 2.7.1.15), encoded by rbsK [b3752].
- alpha-D-Ribose 1-phosphate <=> alpha-D-Ribose 5-phosphate in the cytoplasm. phosphopentomutase (EC 5.4.2.7), encoded by yhfW [b3380] or deoB [b4383].
- H2O + alpha-D-Ribose 5-phosphate => Phosphate + D-Ribose in the cytoplasm. ribose 5-phosphate phosphatase, encoded by ybiV [b0822].
- D-Glyceraldehyde + H+ + Nicotinamide adenine dinucleotide - reduced <=> Glycerol + Nicotinamide adenine dinucleotide in the cytoplasm. alcohol dehydrogenase (glycerol) (EC 1.1.1.1), encoded by frmA [b0356].
- Glycerol + Nicotinamide adenine dinucleotide => Dihydroxyacetone + H+ + Nicotinamide adenine dinucleotide - reduced in the cytoplasm. Glycerol dehydrogenase (EC 1.1.1.6), encoded by gldA [b3945].
- Dihydroxyacetone + Phosphoenolpyruvate => Dihydroxyacetone phosphate + Pyruvate in the cytoplasm. Dihydroxyacetone phosphotransferase (EC 2.7.1.121), encoded by dhaK [b1200] and dhaL [b1199] and dhaM [b1198] and ptsH [b2415] and ptsI [b2416].
- ATP + Glycerol => ADP + Glycerol 3-phosphate + H+ in the cytoplasm. glycerol kinase (EC 2.7.1.30), encoded by glpK [b3926].
- Glycerol 3-phosphate + H2O => Glycerol + Phosphate in the cytoplasm. glycerol-3-phosphatase (EC 3.1.3.2, 3.1.3.21), encoded by ybiV [b0822].
- H2O + Nicotinamide adenine dinucleotide + Phenylacetaldehyde <=> 2 H+ + Nicotinamide adenine dinucleotide - reduced + Phenylacetic acid in the cytoplasm. aldehyde dehydrogenase (phenylacetaldehyde, NAD) (EC 1.2.1.39), encoded by feaB [b1385].
- ATP + Coenzyme A + Phenylacetic acid => AMP + Phenylacetyl-CoA + Diphosphate in the cytoplasm. phenylacetate-CoA ligase (EC 6.2.1.30), encoded by paaK [b1398].
- H+ + Nicotinamide adenine dinucleotide phosphate - reduced + O2 + Phenylacetyl-CoA => H2O + Nicotinamide adenine dinucleotide phosphate + Ring 1,2-epoxyphenylacetyl-CoA in the cytoplasm. ring 1,2-phenylacetyl-CoA epoxidase (NADPH), encoded by paaA [b1388] and paaB [b1389] and paaC [b1390] and paaD [b1391] and paaE [b1392].
- Ring 1,2-epoxyphenylacetyl-CoA <=> 2-oxepin-2(3H)-ylideneacetyl-CoA in the cytoplasm. ring 1,2-epoxyphenylacetyl-CoA isomerase (oxepin-CoA forming), encoded by paaG [b1394].
- 2-oxepin-2(3H)-ylideneacetyl-CoA + 2 H2O + Nicotinamide adenine dinucleotide phosphate => 3-oxo-5,6-dehydrosuberyl-CoA + 2 H+ + Nicotinamide adenine dinucleotide phosphate - reduced in the cytoplasm. oxepin-CoA hydrolase/ 3-oxo-5,6-dehydrosuberyl-CoA semialdehyde dehydrogenase (NADP+), encoded by paaZ [b1387].
- 3-oxo-5,6-dehydrosuberyl-CoA + Coenzyme A => 2,3-dehydroadipyl-CoA + Acetyl-CoA in the cytoplasm. 3-oxo-5,6-dehydrosuberyl-CoA thiolase (EC 2.3.1.223), encoded by paaG [b1394] and paaJ [b1397].
- 2,3-dehydroadipyl-CoA + H2O <=> (3S)-3-Hydroxyadipyl-CoA in the cytoplasm. 2,3-dehydroadipyl-CoA hydratase (EC 4.2.1.17), encoded by paaF [b1393].
- (3S)-3-Hydroxyadipyl-CoA + Nicotinamide adenine dinucleotide <=> H+ + Nicotinamide adenine dinucleotide - reduced + 3-Oxoadipyl-CoA in the cytoplasm. 3-hydroxyadipyl-CoA dehydrogenase (NAD+) (EC 1.1.1.157, 1.1.1.35), encoded by paaH [b1395].
- Coenzyme A + 3-Oxoadipyl-CoA => Acetyl-CoA + Succinyl-CoA in the cytoplasm. 3-oxoadipyl-CoA thiolase (EC 2.3.1.16, 2.3.1.174), encoded by paaJ [b1397].
- Acetoacetate + Acetyl-CoA => Acetoacetyl-CoA + Acetate in the cytoplasm. acetyl-CoA:acetoacetyl-CoA transferase (EC 2.8.3.8, 2.8.3.9), encoded by atoD [b2221] and atoA [b2222].
- Acetyl-CoA + Butyrate (n-C4:0) => Acetate + Butanoyl-CoA in the cytoplasm. Acetyl-CoA:butyrate-CoA transferase (EC 2.8.3.8), encoded by atoD [b2221] and atoA [b2222].
- Acetyl-CoA + Hexanoate (n-C6:0) => Acetate + Hexanoyl-CoA (n-C6:0CoA) in the cytoplasm. Acetyl-CoA:hexanoate-CoA transferase (EC 2.8.3.8), encoded by atoD [b2221] and atoA [b2222].
- H2O + Nicotinamide adenine dinucleotide phosphate + Propanal => 2 H+ + Nicotinamide adenine dinucleotide phosphate - reduced + Propionate (n-C3:0) in the cytoplasm. aldehyde dehydrogenase (propanal, NADP), encoded by aldB [b3588].
- Butanal + H2O + Nicotinamide adenine dinucleotide => Butyrate (n-C4:0) + 2 H+ + Nicotinamide adenine dinucleotide - reduced in the cytoplasm. aldehyde dehydrogenase (butanal, NAD), no gene assigned.
- D-Allose + ATP => ADP + D-Allose 6-phosphate + H+ in the cytoplasm. Allose kinase (EC 2.7.1.55), encoded by alsK [b4084].
- D-Allose 6-phosphate <=> Allulose 6-phosphate in the cytoplasm. Allose 6-phosphate isomerase (EC 5.3.1.6), encoded by rpiB [b4090].
- Allantoate + 2 H+ + 2 H2O => CO2 + 2 Ammonium + (-)-Ureidoglycolate in the cytoplasm. allantoate amidohydrolase (EC 3.5.3.9), encoded by allC [b0516].
- Nicotinamide adenine dinucleotide + (-)-Ureidoglycolate => H+ + Nicotinamide adenine dinucleotide - reduced + Oxalureate in the cytoplasm. ureidoglycolate dehydrogenase (EC 1.1.1.154), encoded by allD [b0517].
- D-Altronate => 2-Dehydro-3-deoxy-D-gluconate + H2O in the cytoplasm. altronate hydrolase (EC 4.2.1.7), encoded by uxaA [b3091].
- 2-Dehydro-3-deoxy-D-gluconate + ATP => 2-Dehydro-3-deoxy-D-gluconate 6-phosphate + ADP + H+ in the cytoplasm. 2-dehydro-3-deoxygluconokinase (EC 2.7.1.45), encoded by kdgK [b3526].
- L-Arabinose <=> L-Ribulose in the cytoplasm. L-arabinose isomerase (EC 5.3.1.4), encoded by araA [b0062].
- ATP + L-Ribulose => ADP + H+ + L-Ribulose 5-phosphate in the cytoplasm. L-ribulokinase (L-ribulose) (EC 2.7.1.16), encoded by araB [b0063].
- L-Ribulose 5-phosphate <=> D-Xylulose 5-phosphate in the cytoplasm. L-ribulose-phosphate 4-epimerase (EC 5.1.3.4), encoded by ulaF [b4198] or sgbE [b3583] or araD [b0061].
- L-ascorbate-6-phosphate + H2O => 3-keto-L-gulonate-6-phosphate + H+ in the cytoplasm. L-ascorbate 6-phosphate lactonase (EC 3.1.1, 3.1.1.-), encoded by ulaG [b4192].
- 3-keto-L-gulonate-6-phosphate + H+ => CO2 + L-Xylulose 5-phosphate in the cytoplasm. 3-keto-L-gulonate 6-phosphate decarboxylase (EC 4.1.1.85), encoded by ulaD [b4196] or sgbH [b3581].
- L-Xylulose 5-phosphate => L-Ribulose 5-phosphate in the cytoplasm. L-xylulose 5-phosphate 3-epimerase (EC 5.-.-.-, 5.1.3.22), encoded by ulaE [b4197].
- trans-Cinnamate + H+ + Nicotinamide adenine dinucleotide - reduced + O2 => cis-3-(3-carboxyethenyl)-3,5-cyclohexadiene-1,2-diol + Nicotinamide adenine dinucleotide in the cytoplasm. Cinnamate dioxygenase (EC 1.14.12.19), encoded by hcaE [b2538] and hcaF [b2539] and hcaC [b2540] and hcaD [b2542].
- cis-3-(3-carboxyethenyl)-3,5-cyclohexadiene-1,2-diol + Nicotinamide adenine dinucleotide => 2,3-dihydroxicinnamic acid + H+ + Nicotinamide adenine dinucleotide - reduced in the cytoplasm. 2,3-dihydroxycinnamate dehydrogenase (EC 1.3.1.87), encoded by hcaB [b2541].
- Cytidine + H2O => Cytosine + D-Ribose in the cytoplasm. Cytidine hydrolase (EC 3.2.2.8), encoded by rihB [b2162] or rihA [b0651] or rihC [b0030].
- 2,3-diaminopropionate + H2O => 2 Ammonium + Pyruvate in the cytoplasm. 2,3-diaminopropionate amonnia lyase (EC 4.3.1.15), encoded by ygeX [b2871].
- diacetylchitobiose-6-phosphate + H2O => N-Acetyl-D-glucosamine + N-Acetyl-D-glucosamine 6-phosphate in the cytoplasm. diacetylchitobiose-6-phosphate hydrolase, encoded by chbF [b1734].
- 6,7-Dihydropteridine + 3 H+ + Nicotinamide adenine dinucleotide phosphate - reduced <=> Nicotinamide adenine dinucleotide phosphate + 5,6,7,8-tetrahydropteridine in the cytoplasm. dihydropteridine reductase (EC 1.5.1.34), encoded by nfsB [b0578]. Closed in the default model.
- 6,7-Dihydropteridine + 3 H+ + Nicotinamide adenine dinucleotide - reduced <=> Nicotinamide adenine dinucleotide + 5,6,7,8-tetrahydropteridine in the cytoplasm. dihydropteridine reductase (NADH) (EC 1.5.1.34), encoded by nfsB [b0578]. Closed in the default model.
- 2,5-diketo-D-gluconate + H+ + Nicotinamide adenine dinucleotide phosphate - reduced => 2-Dehydro-L-gulonate + Nicotinamide adenine dinucleotide phosphate in the cytoplasm. 2,5-diketo-D-gluconate reductase, encoded by dkgB [b0207] or dkgA [b3012].
- 2-Dehydro-L-gulonate + H+ + Nicotinamide adenine dinucleotide - reduced => D-Gluconate + Nicotinamide adenine dinucleotide in the cytoplasm. 2-Dehydro-L-gulonate reductase to gluconate (NADH), encoded by ghrB [b3553].
- 5-Dehydro-D-gluconate + H+ + Nicotinamide adenine dinucleotide phosphate - reduced <=> D-Gluconate + Nicotinamide adenine dinucleotide phosphate in the cytoplasm. 5-dehydro-D-gluconate reductase (EC 1.1.1.69), encoded by idnO [b4266].
- ATP + D-Gluconate => 6-Phospho-D-gluconate + ADP + H+ in the cytoplasm. gluconokinase (EC 2.7.1.12), encoded by idnK [b4268] or gntK [b3437].
- 2-Dehydro-L-gulonate + H+ + Nicotinamide adenine dinucleotide phosphate - reduced => D-Gluconate + Nicotinamide adenine dinucleotide phosphate in the cytoplasm. 2-Dehydro-L-gulonate reductase to gluconate (NADPH) (EC 1.1.1.215), encoded by ghrB [b3553].
- 2-Dehydro-L-gulonate + H+ + Nicotinamide adenine dinucleotide - reduced => L-Idonate + Nicotinamide adenine dinucleotide in the cytoplasm. 2-dehydro-L-gulonate reductase (NADH), encoded by ghrB [b3553].
- 5-Dehydro-D-gluconate + H+ + Nicotinamide adenine dinucleotide - reduced <=> L-Idonate + Nicotinamide adenine dinucleotide in the cytoplasm. L-idonate 5-dehydrogenase (EC 1.1.1.264, 1.1.1.366), encoded by idnD [b4267].
- 2-Dehydro-L-gulonate + H+ + Nicotinamide adenine dinucleotide phosphate - reduced => L-Idonate + Nicotinamide adenine dinucleotide phosphate in the cytoplasm. 2-dehydro-L-gulonate reductase (NADPH), encoded by ghrB [b3553].
- 2,5-diketo-D-gluconate + H+ + Nicotinamide adenine dinucleotide - reduced => 5-Dehydro-D-gluconate + Nicotinamide adenine dinucleotide in the cytoplasm. 2,5-diketo-D-gluconate reductase (NADH), encoded by ghrB [b3553].
- 5-Dehydro-D-gluconate + H+ + Nicotinamide adenine dinucleotide phosphate - reduced => L-Idonate + Nicotinamide adenine dinucleotide phosphate in the cytoplasm. L-indonate 5-dehydrogenase (NADP) (EC 1.1.1.264), encoded by idnD [b4267].
- 2,5-diketo-D-gluconate + H+ + Nicotinamide adenine dinucleotide phosphate - reduced => 5-Dehydro-D-gluconate + Nicotinamide adenine dinucleotide phosphate in the cytoplasm. 2,5-diketo-D-gluconate reductase (NADPH) (EC 1.1.1, 1.1.1.215), encoded by ghrB [b3553].
- 2,3-Dioxo-L-gulonate + H+ + Nicotinamide adenine dinucleotide - reduced => 3-Dehydro-L-gulonate + Nicotinamide adenine dinucleotide in the cytoplasm. 2,3 dioxo-L-gulonate reductase (EC 1.1.1.130), encoded by yiaK [b3575].
- 3-Dehydro-L-gulonate + ATP => 3-keto-L-gulonate-6-phosphate + ADP + H+ in the cytoplasm. 3-keto-L-gulonate kinase (EC 2.7.1.53), encoded by lyxK [b3580].
- D-tartrate => H2O + Oxaloacetate in the cytoplasm. D(-)-tartrate dehydratase (EC 4.2.1.81), encoded by fumB [b4122].
- L-Fucose <=> L-fuculose in the cytoplasm. L-fucose isomerase (EC 5.3.1.25), encoded by fucI [b2802].
- ATP + L-fuculose => ADP + L-Fuculose 1-phosphate + H+ in the cytoplasm. L-fuculokinase (EC 2.7.1.51), encoded by fucK [b2803].
- H2O + Sucrose 6-phosphate => D-Fructose + D-Glucose 6-phosphate in the cytoplasm. beta-fructofuranosidase (EC 3.2.1.26), no gene assigned.
- ATP + D-Fructose 1-phosphate => ADP + D-Fructose 1,6-bisphosphate + H+ in the cytoplasm. fructose-1-phosphate kinase (EC 2.7.1.56), encoded by fruK [b2168].
- psicoselysine <=> fructoselysine in the cytoplasm. fructoselysine 3-epimerase, encoded by frlC [b4474].
- ATP + fructoselysine => ADP + fructoselysine Phosphate + H+ in the cytoplasm. Fructoselysine Kinase, encoded by frlD [b3374].
- Glycerol 2-phosphate + H2O => Glycerol + Phosphate in the cytoplasm. glycerol-2-phosphate phosphatase (EC 3.1.3.19), encoded by suhB [b2533].
- Glycerol 2-phosphate + H2O => Glycerol + Phosphate in the periplasm. glycerol 2-phosphate phosphatase (periplasmic) (EC 3.1.3.19), encoded by aphA [b4055].
- D-Galactarate => 5-Dehydro-4-deoxy-D-glucarate + H2O in the cytoplasm. galactarate dehydratase (EC 4.2.1.42), encoded by garD [b3128].
- 5-Dehydro-4-deoxy-D-glucarate => 2-Hydroxy-3-oxopropanoate + Pyruvate in the cytoplasm. 5-dehydro-4-deoxyglucarate aldolase (EC 4.1.2.20), encoded by garL [b3126].
- Hydroxypyruvate <=> 2-Hydroxy-3-oxopropanoate in the cytoplasm. hydroxypyruvate isomerase (EC 5.3.1.22), encoded by hyi [b0508].
- 2-Hydroxy-3-oxopropanoate + H+ + Nicotinamide adenine dinucleotide - reduced <=> (R)-Glycerate + Nicotinamide adenine dinucleotide in the cytoplasm. tartronate semialdehyde reductase (EC 1.1.1.60), encoded by glxR [b0509] or garR [b3125].
- L-Galactonate + Nicotinamide adenine dinucleotide => H+ + Nicotinamide adenine dinucleotide - reduced + D-Tagaturonate in the cytoplasm. L-galactonate oxidoreductase (EC 1.1.1.), encoded by lgoD [b4358].
- D-Galacturonate <=> D-Tagaturonate in the cytoplasm. glucuronate isomerase (D-galacturonate) (EC 5.3.1.12), encoded by uxaC [b3092].
- D-Altronate + Nicotinamide adenine dinucleotide <=> H+ + Nicotinamide adenine dinucleotide - reduced + D-Tagaturonate in the cytoplasm. tagaturonate reductase (EC 1.1.1.58), encoded by uxaB [b1521].
- D-Galactonate => 2-Dehydro-3-deoxy-D-galactonate + H2O in the cytoplasm. galactonate dehydratase (EC 4.2.1.6), encoded by dgoD [b4478].
- 2-Dehydro-3-deoxy-D-galactonate + ATP => 2-Dehydro-3-deoxy-D-galactonate 6-phosphate + ADP + H+ in the cytoplasm. 2-dehydro-3-deoxygalactonokinase (EC 2.7.1.58), encoded by dgoK [b3693].
- beta D-Galactose => D-Galactose in the periplasm. aldose-1-epimerase (EC 5.1.3.3), encoded by galM [b0756].
- H2O + Melibiose => D-Galactose + D-Glucose in the cytoplasm. a-galactosidase (melibiose) (EC 3.2.1.22), encoded by melA [b4119].
- ATP + D-Galactose <=> ADP + alpha-D-Galactose 1-phosphate + H+ in the cytoplasm. galactokinase (EC 2.7.1.6), encoded by wcaK [b2045] or galK [b0757].
- D-Glucarate => 5-Dehydro-4-deoxy-D-glucarate + H2O in the cytoplasm. glucarate dehydratase (EC 4.2.1.40), encoded by gudX [b2788] or gudD [b2787].
- Galactitol 1-phosphate + Nicotinamide adenine dinucleotide <=> H+ + Nicotinamide adenine dinucleotide - reduced + D-Tagatose 6-phosphate in the cytoplasm. Galactitol-1-phosphate dehydrogenase (EC 1.1.1.251, 1.1.1.), encoded by gatD [b2091].
- ATP + D-Tagatose 6-phosphate => ADP + H+ + D-Tagatose 1,6-biphosphate in the cytoplasm. Phosphofructokinase (EC 2.7.1.11), encoded by pfkA [b3916].
- D-Glucuronate <=> D-Fructuronate in the cytoplasm. glucuronate isomerase (D-glucuronate) (EC 5.3.1.12), encoded by uxaC [b3092].
- D-Mannonate + Nicotinamide adenine dinucleotide <=> D-Fructuronate + H+ + Nicotinamide adenine dinucleotide - reduced in the cytoplasm. Mannonate oxidoreductase (EC 1.1.1.57), encoded by uxuB [b4323].
- H+ + Hydroxypyruvate + Nicotinamide adenine dinucleotide - reduced => (R)-Glycerate + Nicotinamide adenine dinucleotide in the cytoplasm. Hydroxypyruvate reductase (NADH) (EC 1.1.1.26, 1.1.1.29, 1.1.1.81), encoded by ghrA [b1033] or ghrB [b3553].
- H+ + Hydroxypyruvate + Nicotinamide adenine dinucleotide phosphate - reduced => (R)-Glycerate + Nicotinamide adenine dinucleotide phosphate in the cytoplasm. Hydroxypyruvate reductase (NADPH) (EC 1.1.1, 1.1.1.79, 1.1.1.81), encoded by ghrA [b1033] or ghrB [b3553].
- H2O + Lactose => D-Galactose + D-Glucose in the cytoplasm. b-galactosidase (EC 3.2.1.23), encoded by lacZ [b0344].
- H2O + Lactose => D-Galactose + D-Glucose in the periplasm. b-galactosidase (EC 3.2.1.108), encoded by bglX [b2132].
- L-Lyxose => L-Xylulose in the cytoplasm. Lyxose isomerase (EC 5.3.1.-), encoded by rhaA [b3903].
- ATP + L-Xylulose => ADP + H+ + L-Xylulose 5-phosphate in the cytoplasm. L-xylulokinase (EC 2.7.1.53), encoded by araB [b0063] or lyxK [b3580].
- D-Malate + Nicotinamide adenine dinucleotide => CO2 + Nicotinamide adenine dinucleotide - reduced + Pyruvate in the cytoplasm. malate decarboxylating oxidoreductase (decarboxylating) (EC 1.1.1.83), encoded by dmlA [b1800].
- H2O + 2(alpha-D-Mannosyl-6-phosphate)-D-glycerate => (R)-Glycerate + D-Mannose 6-phosphate in the cytoplasm. 2-O-alpha-mannosyl-6-phosphate-D-glycerate hydrolase (EC 3.2.1.170), encoded by mngB [b0732].
- H2O + D-Mannose 6-phosphate => D-Mannose + Phosphate in the cytoplasm. mannose 6-phosphate phosphatase, encoded by ybiV [b0822].
- ATP + D-Mannose => ADP + H+ + D-Mannose 6-phosphate in the cytoplasm. hexokinase (D-mannose:ATP) (EC 2.7.1.7), no gene assigned.
- D-Mannose 1-phosphate <=> D-Mannose 6-phosphate in the cytoplasm. phosphomannomutase (EC 5.4.2.8), encoded by cpsG [b2048].
- D-Mannonate => 2-Dehydro-3-deoxy-D-gluconate + H2O in the cytoplasm. D-mannonate hydrolyase (EC 4.2.1.8), encoded by uxuA [b4322].
- 2-Oxobutanoate + Coenzyme A => Formate + Propanoyl-CoA in the cytoplasm. 2-Oxobutanoate formate lyase (EC 2.3.1, 2.3.1.54), encoded by ((pflA [b0902] and pflB [b0903]) and grcA [b2579]) or (pflA [b0902] and pflB [b0903]) or (pflA [b0902] and tdcE [b3114]).
- Formyl-CoA + Oxalate <=> Formate + Oxalyl-CoA in the cytoplasm. Formyl-CoA Transferase (EC 2.8.3.16), encoded by frc [b2374].
- H+ + Oxalyl-CoA => CO2 + Formyl-CoA in the cytoplasm. Oxalyl-CoA decarboxylase (EC 4.1.1.8), encoded by oxc [b2373].
- 2-Phosphoglycolate + H2O => Glycolate + Phosphate in the cytoplasm. Phosphoglycolate phosphatase (EC 3.1.3.18), encoded by gph [b3385].
- Glycolate + Ubiquinone-8 => Glyoxylate + Ubiquinol-8 in the cytoplasm. Glycolate oxidase, encoded by glcD [b2979] and glcF [b4467] and glcE [b4468].
- Glycolate + Menaquinone 8 => Glyoxylate + Menaquinol 8 in the cytoplasm. Glycolate oxidase, encoded by glcD [b2979] and glcF [b4467] and glcE [b4468].
- 2-Demethylmenaquinone 8 + Glycolate => 2-Demethylmenaquinol 8 + Glyoxylate in the cytoplasm. Glycolate oxidase, encoded by glcD [b2979] and glcF [b4467] and glcE [b4468].
- 6 H2O + myo-Inositol hexakisphosphate => myo-Inositol + 6 Phosphate in the periplasm. Phytase (periplasm), encoded by appA [b0980].
- 2-Deoxy-D-ribose 1-phosphate <=> 2-Deoxy-D-ribose 5-phosphate in the cytoplasm. phosphopentomutase 2 (deoxyribose) (EC 5.4.2.7), encoded by deoB [b4383].
- 2-Deoxy-D-ribose 5-phosphate => Acetaldehyde + Glyceraldehyde 3-phosphate in the cytoplasm. deoxyribose-phosphate aldolase (EC 4.1.2.4), encoded by deoC [b4381].
- H+ + Nicotinamide adenine dinucleotide - reduced + O2 + Phenylpropanoate => cis-3-(3-carboxyethyl)-3,5-cyclohexadiene-1,2-diol + Nicotinamide adenine dinucleotide in the cytoplasm. Phenylpropanoate Dioxygenase (EC 1.14.12.19), encoded by hcaE [b2538] and hcaF [b2539] and hcaC [b2540] and hcaD [b2542].
- cis-3-(3-carboxyethyl)-3,5-cyclohexadiene-1,2-diol + Nicotinamide adenine dinucleotide => 3-(2,3-Dihydroxyphenyl)propanoate + H+ + Nicotinamide adenine dinucleotide - reduced in the cytoplasm. 2,3-dihydroxyphenylpropionate dehydrogenase (EC 1.3.1.87), encoded by hcaB [b2541].
- ATP + alpha-D-Ribose 1-phosphate => ADP + H+ + D-Ribose 1,5-bisphosphate in the cytoplasm. ribose 1-phosphokinase, no gene assigned.
- ATP + D-Ribose 1,5-bisphosphate => ADP + 5-Phospho-alpha-D-ribose 1-diphosphate in the cytoplasm. ribose-1,5-bisphosphokinase (EC 2.7.4.23), encoded by phnN [b4094].
- H2O + alpha-D-Ribose 5-phosphate => Phosphate + D-Ribose in the periplasm. ribose 5-phosphate phosphatase, encoded by aphA [b4055].
- L-Rhamnose <=> L-Rhamnulose in the cytoplasm. L-rhamnose isomerase (EC 5.3.1.14), encoded by rhaA [b3903].
- ATP + L-Rhamnulose => ADP + H+ + L-Rhamnulose 1-phosphate in the cytoplasm. rhamnulokinase (EC 2.7.1.5), encoded by rhaB [b3904].
- L-tartrate => H2O + Oxaloacetate in the cytoplasm. L(+)-tartrate dehydratase (EC 4.2.1.32), encoded by ttdA [b3061] and ttdB [b3062].
- 2-Oxoglutarate + O2 + Taurine => Aminoacetaldehyde + CO2 + H+ + Sulfite + Succinate in the cytoplasm. Taurine dioxygenase (EC 1.14.11.17), encoded by tauD [b0368].
- H2O + Trehalose => 2 D-Glucose in the periplasm. alpha,alpha-trehalase (periplasm) (EC 3.2.1.28), encoded by treA [b1197].
- H2O + UDP-N-acetyl-D-galactosamine => N-Acetyl-D-galactosamine 1-phosphate + 2 H+ + UMP in the periplasm. UDP-N-acetyl-D-galactosamine pyrophosphohydrolase (periplasm) (EC 3.6.1.45), encoded by ushA [b0480].
- N-Acetyl-D-galactosamine 1-phosphate + H2O => N-Acetyl-D-galactosamine + Phosphate in the periplasm. N-acetyl-D-galactosamine 1-phosphatase (periplasm) (EC 3.1.3.10), no gene assigned.
- H2O + UDP-N-acetyl-D-glucosamine => N-Acetyl-D-glucosamine 1-phosphate + 2 H+ + UMP in the periplasm. UDP-N-acetyl-D-glucosamine pyrophosphohydrolase (periplasm) (EC 3.6.1.45), encoded by ushA [b0480].
- N-Acetyl-D-glucosamine 1-phosphate + H2O => N-Acetyl-D-glucosamine + Phosphate in the periplasm. N-acetyl-D-glucosamine 1-phosphatase (periplasm) (EC 3.1.3.10), no gene assigned.
- H2O + UDPgalactose => alpha-D-Galactose 1-phosphate + 2 H+ + UMP in the periplasm. UDPgalactose pyrophosphohydrolase (EC 3.6.1.45), encoded by ushA [b0480].
- alpha-D-Galactose 1-phosphate + H2O => D-Galactose + Phosphate in the periplasm. D-galactose 1-phosphatase (EC 3.1.3.10), encoded by agp [b1002].
- H2O + UDPglucose => D-Glucose 1-phosphate + 2 H+ + UMP in the periplasm. UDPglucose pyrophosphohydrolase (EC 3.6.1.45), encoded by ushA [b0480].
- H2O + UDP-D-glucuronate => D-Glucuronate 1-phosphate + 2 H+ + UMP in the periplasm. UDP-D-glucuronate pyrophosphohydrolase (periplasm) (EC 3.6.1.45), encoded by ushA [b0480].
- D-Glucuronate 1-phosphate + H2O => D-Glucuronate + Phosphate in the periplasm. Glucuronate 1-phosphate phosphatase (periplasm), no gene assigned.
- H2O + Uridine => D-Ribose + Uracil in the cytoplasm. Uridine hydrolase (EC 3.2.2.8), encoded by rihB [b2162] or rihA [b0651] or rihC [b0030].
- D-Xylose <=> D-Xylulose in the cytoplasm. xylose isomerase (EC 5.3.1.5), encoded by xylA [b3565].
- ATP + D-Xylulose => ADP + H+ + D-Xylulose 5-phosphate in the cytoplasm. xylulokinase (EC 2.7.1.17), encoded by araB [b0063] or xylB [b3564].
- gamma-glutamyl-gamma-butyraldehyde + H2O + Nicotinamide adenine dinucleotide phosphate <=> gamma-glutamyl-gamma aminobutyric acid + 2 H+ + Nicotinamide adenine dinucleotide phosphate - reduced in the cytoplasm. gamma-glutamyl-gamma aminobutyric acid dehydrogenase (EC 1.2.1.-), encoded by puuC [b1300].
- gamma-glutamyl-gamma aminobutyric acid + H2O => 4-Aminobutanoate + L-Glutamate in the cytoplasm. gamma-glutamyl-gamma-aminobutyric acid hydrolase (EC 3.5.1.94), encoded by puuD [b1298].
- ATP + L-Glutamate + Putrescine => ADP + gamma-glutamyl-putrescine + H+ + Phosphate in the cytoplasm. gamma glutamyl putrescine synthase (EC 6.3.1.11), encoded by puuA [b1297].
- gamma-glutamyl-putrescine + H2O + O2 => gamma-glutamyl-gamma-butyraldehyde + Hydrogen peroxide + Ammonium in the cytoplasm. gamma glutamyl putrescine oxidase, encoded by puuB [b1301].